Riboflavin metabolism in Lactiplantibacillus plantarum
Subsystem of Lactobacillus plantarum strain TMW 1.1623 (Tjmoutinho/Lactobacillus), a genome-scale metabolic model of Lactiplantibacillus plantarum. It holds 8 reactions and 6 genes.
The model file names no subsystems; reactions are grouped by the subsystem or pathway that their identifiers have in BiGG, VMH, KEGG or MetaCyc, so a group may be only a fragment of its pathway.

reaction | equation | compartment | EC | gene rule | PMID
rxn05040_c: D-ribulose 5-phosphate formate-lyase (L-3,4-dihydroxybutan-2-one 4-phosphate-forming) | D-Ribulose5-phosphate -> Formate + H+ + 3-4-dihydroxy-2-butanone4-phosphate | cytosol | 4.1.99.12 | 1590_._472_._peg_._1209 and 1590_._472_._peg_._1209 | -
rxn03080_c: 5-amino-6-(D-ribitylamino)uracil butanedionetransferase | 4--1-D-Ribitylamino-5-aminouracil + 3-4-dihydroxy-2-butanone4-phosphate <-> 2 H2O + Phosphate + H+ + 6-7-Dimethyl-8--1-D-ribityllumazine | cytosol | 2.5.1.78 | 1590_._472_._peg_._1210 | -
rxn00048_c: 6,7-Dimethyl-8-(1-D-ribityl)lumazine:6,7-dimethyl-8-(1-D-ribityl)lumazine 2,3-butanediyltransferase | H+ + 2 6-7-Dimethyl-8--1-D-ribityllumazine -> Riboflavin + 4--1-D-Ribitylamino-5-aminouracil | cytosol | 2.5.1.9 | 1590_._472_._peg_._1208 | -
rxn00392_c: ATP:riboflavin 5'-phosphotransferase | ATP + Riboflavin <-> ADP + FMN + H+ | cytosol | 2.7.1.26 | (1590_._472_._peg_._1708 or 1590_._472_._peg_._681) and (1590_._472_._peg_._1708 or 1590_._472_._peg_._681) | -
rxn00122_c: ATP:FMN adenylyltransferase | ATP + FMN -> PPi + FAD | cytosol | 2.7.7.2 | (1590_._472_._peg_._1708 or 1590_._472_._peg_._681) and (1590_._472_._peg_._1708 or 1590_._472_._peg_._681) | -
rxn00300_c: GTP 7,8-8,9-dihydrolase (diphosphate-forming) | 3 H2O + GTP -> PPi + Formate + 3 H+ + 2,5-Diamino-6-(5'-phosphoribosylamino)-4-pyrimidineone | cytosol | 3.5.4.25 | 1590_._472_._peg_._1209 | -
rxn02475_c: 2,5-Diamino-6-hydroxy-4-(5-phosphoribosylamino)-pyrimidine 2-aminohydrolase | H2O + H+ + 2,5-Diamino-6-(5'-phosphoribosylamino)-4-pyrimidineone -> NH3 + 5-Amino-6--5-phosphoribosylaminouracil | cytosol | 3.5.4.26 | 1590_._472_._peg_._1207 and 1590_._472_._peg_._1207 | -
rxn02474_c: 5-amino-6-(5-phosphoribitylamino)uracil:NADP+ 1'-oxidoreductase | NADP + 5-Amino-6--5-phosphoribitylaminouracil <-> NADPH + H+ + 5-Amino-6--5-phosphoribosylaminouracil | cytosol | 1.1.1.193 | 1590_._472_._peg_._1207 or 1590_._472_._peg_._1207 | -

Genes: 1590_._472_._peg_._1209, 1590_._472_._peg_._1708, 1590_._472_._peg_._681, 1590_._472_._peg_._1210, 1590_._472_._peg_._1208, 1590_._472_._peg_._1207